Valine, leucine, and isoleucine metabolism in Fusobacterium periodonticum 1_1_41FAA
Subsystem of AGORA 1.03 Fusobacterium periodonticum 1_1_41FAA, a genome-scale metabolic model of Fusobacterium periodonticum 1_1_41FAA. It holds 26 reactions and 18 genes.

reaction | equation | compartment | EC | gene rule | PMID
(S)-2-methylbutanoyl-CoA:oxygen 2,3-oxidoreductase | 2 2-methylbutanoyl-CoA(4-) + O2 → 2 2-methylcrotonoyl-CoA(4-) + 2 H2O | cytosol | 1.3.99.2 | 469621.3.peg.2172 or 469621.3.peg.2379 or 469621.3.peg.866 | -
acyl-CoA dehydrogenase (Isobutiryl-CoA) | 2 isobutyryl-CoA(4-) + O2 → 2 2-Methylprop-2-enoyl-CoA + 2 H2O | cytosol | 1.3.99.2 | 469621.3.peg.2172 or 469621.3.peg.2379 or 469621.3.peg.866 | -
dihydroxy-acid dehydratase (2,3-dihydroxy-3-methylbutanoate) | (R)-2,3-Dihydroxy-3-methylbutanoate → 3-methyl-2-oxobutanoate + H2O | cytosol | 4.2.1.9 | 469621.3.peg.184 | -
3-methyl-2-oxobutanoate synthase | 3-Carboxy-3-hydroxy-4-methylpentanoate + CoA + H+ ⇌ 3-methyl-2-oxobutanoate + Acetyl-CoA + H2O | cytosol | - | 469621.3.peg.188 | -
Valine Transaminase | 2-Oxoglutarate + L-valine ⇌ 3-methyl-2-oxobutanoate + L-glutamate(1-) | cytosol | 2.6.1.42, 2.6.1.6 | 469621.3.peg.1615 | -
Isoleucine Transaminase | 2-Oxoglutarate + L-isoleucine ⇌ 3-methyl-2-oxopentanoate + L-glutamate(1-) | cytosol | 2.6.1.42 | 469621.3.peg.1615 | -
Leucine Transaminase | 2-Oxoglutarate + L-leucine ⇌ 4-methyl-2-oxopentanoate + L-glutamate(1-) | cytosol | 2.6.1.42, 2.6.1.6, 2.6.1.67 | 469621.8.peg.1416 | -
3 hydroxyisobutyrate dehydrogenase | 3-hydroxy-2-methylpropanoate + NAD+ → 2-methyl-3-oxopropanoate + H+ + NADH | cytosol | - | 469621.3.peg.1200 | -
3-isopropylmalate dehydrogenase (EC 1.1.1.85) | 3-Carboxy-2-hydroxy-4-methylpentanoate + NAD+ ⇌ 3-Carboxy-4-methyl-2-oxopentanoate + H+ + NADH | cytosol | - | 469621.3.peg.191 | -
2-Oxo-4-methyl-3-carboxypentanoate decarboxylation | 3-Carboxy-4-methyl-2-oxopentanoate + H+ → 4-methyl-2-oxopentanoate + CO2 | cytosol | 1.1.1.85 | - | -
3-isopropylmalate dehydratase | 3-Carboxy-2-hydroxy-4-methylpentanoate ⇌ 2-Isopropylmaleate + H2O | cytosol | 4.2.1.33 | 469621.3.peg.189 and 469621.3.peg.190 | -
2-isopropylmalate hydratase | 2-Isopropylmaleate + H2O ⇌ 3-Carboxy-3-hydroxy-4-methylpentanoate | cytosol | 4.2.1.33 | 469621.3.peg.189 and 469621.3.peg.190 | -
ketol-acid reductoisomerase (2,3-dihydroxy-3-methylbutanoate) | (R)-2,3-Dihydroxy-3-methylbutanoate + NADP+ ⇌ (S)-2-Acetolactate + H+ + NADPH | cytosol | 1.1.1.383, 1.1.1.86 | 469621.3.peg.193 | -
2-Acetolactate pyruvate-lyase (carboxylating) | (S)-2-Acetolactate + Thiamine diphosphate ⇌ Hydroxy ethyl Thiamin diphosphate + pyruvate | cytosol | 2.2.1.6 | 469621.3.peg.186 and 469621.3.peg.187 | -
(S)-2-Aceto-2-hydroxybutanoate pyruvate-lyase (carboxylating) | 2-Oxobutanoate + Hydroxy ethyl Thiamin diphosphate ⇌ (S)-2-Aceto-2-hydroxybutanoate + Thiamine diphosphate | cytosol | - | 469621.3.peg.186 and 469621.3.peg.187 | -
(S)-2-Aceto-2-hydroxybutanoate isomerase | (S)-2-Aceto-2-hydroxybutanoate ⇌ (R)-3-Hydroxy-3-methyl-2-oxopentanoate | cytosol | - | 469621.3.peg.193 | -
(R)-2,3-Dihydroxy-3-methylpentanoate:NADP+ oxidoreductase | (R)-2,3-Dihydroxy-3-methylpentanoate + NADP+ ⇌ (R)-3-Hydroxy-3-methyl-2-oxopentanoate + H+ + NADPH | cytosol | - | 469621.3.peg.193 | -
ketol-acid reductoisomerase (2-Acetolactate) | (S)-2-Aceto-2-hydroxybutanoate + H+ + NADPH ⇌ (R)-2,3-Dihydroxy-3-methylpentanoate + NADP+ | cytosol | 1.1.1.86 | 469621.3.peg.193 | -
Dihydroxy-acid dehydratase (2,3-dihydroxy-3-methylpentanoate) | (R)-2,3-Dihydroxy-3-methylpentanoate → 3-methyl-2-oxopentanoate + H2O | cytosol | 4.2.1.9 | 469621.3.peg.184 | -
pyruvatethiamin diphosphate acetaldehydetransferase | H+ + pyruvate + Thiamine diphosphate → CO2 + Hydroxy ethyl Thiamin diphosphate | cytosol | - | 469621.3.peg.186 and 469621.3.peg.187 | -
Lipoamide synthase | S-Acetyldihydrolipoamide + Thiamine diphosphate → Hydroxy ethyl Thiamin diphosphate + lipoamide | cytosol | - | - | -
(S)-2-Acetolactate isomerase | (S)-2-Acetolactate ⇌ 2-Oxo-3-hydroxyisovalerate | cytosol | - | 469621.3.peg.193 | -
ketol-acid reductoisomerase (2,3-dihydroxy-3-methylbutanoate) | (R)-2,3-Dihydroxy-3-methylbutanoate + NADP+ ⇌ 2-Oxo-3-hydroxyisovalerate + H+ + NADPH | cytosol | - | 469621.3.peg.193 | -
2-Methylacetyl-CoA thiolase | 2-methylacetoacetyl-CoA(4-) + CoA → Acetyl-CoA + Propanoyl-CoA | cytosol | 2.3.1.16, 2.3.1.9 | 469621.3.peg.320 | -
methylmalonate-semialdehyde dehydrogenase (propanol) | CoA + NAD+ + Propanal → H+ + NADH + Propanoyl-CoA | cytosol | 1.2.1.87 | 469621.3.peg.2011 | -
3-oxoacid CoA-transferase (Succinyl-CoA: acetoacetate) | acetoacetate + Succinyl-CoA ⇌ Acetoacetyl-CoA + Succinate | cytosol | - | 469621.3.peg.2028 and 469621.3.peg.2029 | -